One subsystem of 548.605 (emmamglass/ProbioticsAndWomensHealth), a genome-scale metabolic model of Klebsiella aerogenes: 18 reactions and 24 genes.
The model file names no subsystems; reactions are grouped by the subsystem or pathway that their identifiers have in BiGG, VMH, KEGG or MetaCyc, so a group may be only a fragment of its pathway.
The model names genes by KEGG entries, such as eae:EAE_06890. These are probably homologs, not this organism's own genes.

1. (S)-2-acetolactate pyruvate-lyase (carboxylating), EC 2.2.1.6, 4.1.3.18
   2 Pyruvate + H+ => CO2 + (2S)-2-hydroxy-2-methyl-3-oxobutanoate  (cytosol)
   Genes: eae:EAE_06890 or eae:EAE_11205 or eae:EAE_06885 or rub:GBA63_11955 or eae:EAE_11200 or eae:EAE_17495 or ear:CCG32459 or ear:CCG33644 or ear:CCG33383 or kvd:KR75_08870

2. (R)-2,3-Dihydroxy-3-methylbutanoate:NADP+ oxidoreductase (isomerizing), EC 1.1.1.86
   NADPH + H+ + (2S)-2-hydroxy-2-methyl-3-oxobutanoate <=> (2R)-2,3-dihydroxy-3-methylbutanoate + NADP  (cytosol)
   Genes: eae:EAE_07740

3. (R)-2,3-Dihydroxy-3-methylbutanoate hydro-lyase, EC 4.2.1.9
   (2R)-2,3-dihydroxy-3-methylbutanoate => H2O + 3-Methyl-2-oxobutanoate  (cytosol)
   Genes: ear:CCG32456

4. 2-Isopropylmalate Synthase, EC 2.3.3.13, 4.1.3.12
   3-Methyl-2-oxobutanoate + H2O + Acetyl-CoA => 2-Isopropylmalate + CoA + H+  (cytosol)
   Genes: bpb:bpr_I2255 or eae:EAE_01465 or acel:acsn021_37080 or eae:EAE_11185 or rho:RHOM_13905

5. Isopropylmalate Isomerase, EC 4.2.1.33
   2-Isopropylmalate <=> H2O + 2-Isopropylmaleate  (cytosol)
   Genes: eae:EAE_11170 or eae:EAE_11175

6. Isopropylmalate Isomerase, EC 4.2.1.33
   3-Isopropylmalate <=> 2-Isopropylmaleate + H2O  (cytosol)
   Genes: eae:EAE_11170 or eae:EAE_11175

7. Valine--Pyruvate Aminotransferase, EC 2.6.1.66
   L-Valine + Pyruvate <=> L-Alanine + 3-Methyl-2-oxobutanoate  (cytosol)
   Genes: lhk:LHK_02491 or eae:EAE_06160 or eae:EAE_24440

8. (S)-2-Acetolactate methylmutase, EC 1.1.1.86, 5.4.99.3
   (2S)-2-hydroxy-2-methyl-3-oxobutanoate <=> 2-Oxo-3-hydroxyisovalerate  (cytosol)
   Genes: eae:EAE_07740

9. (R)-2,3-Dihydroxy-3-methylbutanoate:NADP+ oxidoreductase, EC 1.1.1.86
   NADP + 2,3-Dihydroxy-isovalerate <=> NADPH + H+ + 2-Oxo-3-hydroxyisovalerate  (cytosol)
   Genes: eae:EAE_07740

10. (R)-2-Methylmalate Hydro-Lyase, EC 4.2.1.35
   D-Citramalate <=> H2O + Citraconate  (cytosol)
   Genes: eae:EAE_11170 or eae:EAE_11175

11. 2-methylmaleate hydratase
   Citraconate + H2O <=> D-erythro-3-Methylmalate  (cytosol)
   Genes: eae:EAE_11170 or eae:EAE_11175

12. (2R,3S)-3-methylmalate:NAD+ oxidoreductase, EC 1.1.1.85
   NAD + D-erythro-3-Methylmalate => NADH + CO2 + 2-Oxobutyrate  (cytosol)
   Genes: eae:EAE_11180

13. Acetolactate Synthase, EC 2.2.1.6
   Pyruvate + H+ + 2-Oxobutyrate <=> CO2 + 2-Aceto-2-hydroxybutanoate  (cytosol)
   Genes: eae:EAE_06890 or eae:EAE_11205 or eae:EAE_06885 or rub:GBA63_11955 or eae:EAE_11200 or eae:EAE_17495 or ear:CCG32459 or ear:CCG33644 or ear:CCG33383 or kvd:KR75_08870

14. (S)-2-Aceto-2-hydroxybutanoate:NADP+ oxidoreductase (isomerizing), EC 1.1.1.86, 5.4.99.3
   2-Aceto-2-hydroxybutanoate <=> (R)-3-Hydroxy-3-methyl-2-oxopentanoate  (cytosol)
   Genes: eae:EAE_07740

15. (R)-2,3-Dihydroxy-3-methylpentanoate:NADP+ oxidoreductase, EC 1.1.1.86
   2,3-Dihydroxy-3-methylvalerate + NADP <=> NADPH + H+ + (R)-3-Hydroxy-3-methyl-2-oxopentanoate  (cytosol)
   Genes: eae:EAE_07740

16. L-Isoleucine:NAD+ oxidoreductase(deaminating), EC 1.4.1.9
   L-Isoleucine + H2O + NAD <=> 3MOP + NADH + NH3 + H+  (cytosol)
   Genes: blas:BSY18_22

17. Dihydroxy-Acid Dehydratase, EC 4.2.1.9
   2,3-Dihydroxy-3-methylvalerate => H2O + 3MOP  (cytosol)
   Genes: ear:CCG32456

18. (2R,3S)-3-isopropylmalate:NAD+ oxidoreductase, EC 1.1.1.85
   NAD + 3-Isopropylmalate <=> 2-isopropyl-3-oxosuccinate + NADH + H+  (cytosol)
   Genes: eae:EAE_11180

Genes: bpb:bpr_I2255, eae:EAE_01465, acel:acsn021_37080, eae:EAE_11185, rho:RHOM_13905, eae:EAE_06890, eae:EAE_11205, eae:EAE_06885, rub:GBA63_11955, eae:EAE_11200, eae:EAE_17495, ear:CCG32459, ear:CCG33644, ear:CCG33383, kvd:KR75_08870, eae:EAE_11170, eae:EAE_11175, eae:EAE_07740, lhk:LHK_02491, eae:EAE_06160, eae:EAE_24440, blas:BSY18_22, ear:CCG32456, eae:EAE_11180

Subsystem: Valine, leucine and isoleucine biosynthesis